Butanoate metabolism in Latilactobacillus sakei
Subsystem of Lactobacillus sakei strain RI-394 (Tjmoutinho/Lactobacillus), a genome-scale metabolic model of Latilactobacillus sakei. It holds 3 reactions and 2 genes.
The model file names no subsystems; reactions are grouped by the subsystem or pathway that their identifiers have in BiGG, VMH, KEGG or MetaCyc, so a group may be only a fragment of its pathway.

1. (R,R)-Butane-2,3-diol:NAD+ oxidoreductase, EC 1.1.1.4
   NAD + BDOH <-> NADH + H+ + ACTN  (cytosol)
   Genes: 1599__SBML_DOT%SBML_DOT__peg_._349

2. (R)-Acetoin racemase, EC 5.1.2.4
   ACTN <-> (S)-Acetoin  (cytosol)
   Genes: 1599__SBML_DOT%SBML_DOT__peg_._1543

3. Acetoin:NAD+ oxidoreductase, EC 1.1.1.-, 1.1.1.304, 1.1.1.5
   NAD + ACTN <-> NADH + H+ + DTYL  (cytosol)
   Genes: 1599__SBML_DOT%SBML_DOT__peg_._349

Genes: 1599__SBML_DOT%SBML_DOT__peg_._349, 1599__SBML_DOT%SBML_DOT__peg_._1543